Cardiolipin Biosynthesis CL(14:0/18:0/14:0/20:5(5Z,8Z,11Z,14Z,17Z)) (SMP0200523)

Organism: Homo sapiens
Category: Metabolic

Description:
Cardiolipin (CL) is an important component of the inner mitochondrial membrane where it constitutes about 20% of the total lipid composition. It is essential for the optimal function of numerous enzymes that are involved in mitochondrial energy metabolism (Wikipedia). Cardiolipin biosynthesis occurs mainly in the mitochondria, but there also exists an alternative synthesis route for CDP-diacylglycerol that takes place in the endoplasmic reticulum. This second route may supplement this pathway. All membrane-localized enzymes are coloured dark green in the image. First, dihydroxyacetone phosphate (or glycerone phosphate) from glycolysis is used by the cytosolic enzyme glycerol-3-phosphate dehydrogenase [NAD(+)] to synthesize sn-glycerol 3-phosphate. Second, the mitochondrial outer membrane enzyme glycerol-3-phosphate acyltransferase esterifies an acyl-group to the sn-1 position of sn-glycerol 3-phosphate to form 1-acyl-sn-glycerol 3-phosphate (lysophosphatidic acid or LPA). Third, the enzyme 1-acyl-sn-glycerol-3-phosphate acyltransferase converts LPA into phosphatidic acid (PA or 1,2-diacyl-sn-glycerol 3-phosphate) by esterifying an acyl-group to the sn-2 position of the glycerol backbone. PA is then transferred to the inner mitochondrial membrane to continue cardiolipin synthesis. Fourth, magnesium-dependent phosphatidate cytidylyltransferase catalyzes the conversion of PA into CDP-diacylglycerol. Fifth, CDP-diacylglycerol--glycerol-3-phosphate 3-phosphatidyltransferase synthesizes phosphatidylglycerophosphate (PGP). Sixth, phosphatidylglycerophosphatase and protein-tyrosine phosphatase dephosphorylates PGP to form phosphatidylglycerol (PG). Last, cardiolipin synthase catalyzes the synthesis of cardiolipin by transferring a phosphatidyl group from a second CDP-diacylglycerol to PG. It requires a divalent metal cation cofactor.

Reactions among these elements:
1. Dihydroxyacetone phosphate + NADH => Glycerol 3-phosphate + NAD; catalysed by Glycerol-3-phosphate dehydrogenase [NAD(+)], cytoplasmic (GPD1)
2. CDP-DG(14:0/18:0) + Glycerol 3-phosphate => PGP(14:0/18:0) + Cytidine monophosphate; catalysed by CDP-diacylglycerol--glycerol-3-phosphate 3-phosphatidyltransferase, mitochondrial
3. Tetradecanoyl-CoA  + Glycerol 3-phosphate => Coenzyme A + LysoPA(14:0/0:0); catalysed by Glycerol-3-phosphate acyltransferase (GPAM), glycerol-3-phosphate acyltransferase
4. LysoPA(14:0/0:0) + Stearoyl-CoA => Coenzyme A + PA(14:0/18:0); catalysed by 1-Acyl-sn-glycerol-3-phosphate acyltransferase epsilon

Proteins:
Glycerol-3-phosphate dehydrogenase [NAD(+)], cytoplasmic (GPD1, P21695); 1-Acyl-sn-glycerol-3-phosphate acyltransferase epsilon (AGPAT5, Q9NUQ2); Phosphatidate cytidylyltransferase 2 (CDS2, O95674); CDP-diacylglycerol--glycerol-3-phosphate 3-phosphatidyltransferase, mitochondrial (PGS1, Q32NB8); Phosphatidylglycerophosphatase and protein-tyrosine phosphatase 1 (PTPMT1, Q8WUK0); Cardiolipin synthase (CRLS1, Q9UJA2); Glycerol-3-phosphate acyltransferase

Genes in the diagram:
GPAM

Metabolites:
CDP-DG(14:0/18:0); CDP-DG(14:0/20:5(5Z,8Z,11Z,14Z,17Z)); Coenzyme A; Cytidine monophosphate; Cytidine triphosphate; Dihydroxyacetone phosphate; Glycerol 3-phosphate; Hydrogen Ion; LysoPA(14:0/0:0); NAD; NADH; PA(14:0/18:0); PG(16:0/16:0); PGP(14:0/18:0); Phosphate; Pyrophosphate; Stearoyl-CoA; Tetradecanoyl-CoA ; Water

References:
PMID 16678169, PMID 21173190, PMID 22409430, PMID 16460752, PMID 24549054, PMID 7772607, PMID 14702039, PMID 17974005